Stilbene, coumarine and lignin biosynthesis in Arabidopsis thaliana
Subsystem of Model Exported from COBRA Toolbox (sysbiolux/ISB705MetabolicNetworkModeling), a genome-scale metabolic model of Arabidopsis thaliana. It holds 18 reactions and 157 genes.

1. 4-coumarate--CoA ligase 1 / 4-coumaroyl-CoA synthase 1 (4CL1) (R01943_c), EC 6.2.1.12
   3,4-Dihydroxy-trans-cinnamate + ATP_c + CoA_c => AMP_c + Caffeoyl-CoA + Pyrophosphate_c  (unknownCompartment3)
   Genes: AT1G20480 or 4CL1 [AT1G51680] or ACOS5 [AT1G62940] or 4CL3 [AT1G65060] or 4CL5 [AT3G21230] or 4CL2 [AT3G21240] or AT4G05160

2. caffeoyl-CoA 3-O-methyltransferase, putative (R01942_c), EC 2.1.1.104
   Caffeoyl-CoA + S-Adenosyl-L-methionine => Feruloyl-CoA + S-Adenosyl-L-homocysteine  (unknownCompartment3)
   Genes: AT1G24735 or CCoAOMT1 [AT4G34050]

3. 4-coumarate--CoA ligase 1 / 4-coumaroyl-CoA synthase 1 (4CL1) (R02194_c), EC 6.2.1.12
   ATP_c + CoA_c + Ferulate => AMP_c + Feruloyl-CoA + Pyrophosphate_c  (unknownCompartment3)
   Genes: AT1G20480 or 4CL1 [AT1G51680] or ACOS5 [AT1G62940] or 4CL3 [AT1G65060] or 4CL5 [AT3G21230] or 4CL2 [AT3G21240] or AT4G05160

4. 4-coumarate--CoA ligase 1 / 4-coumaroyl-CoA synthase 1 (4CL1) (R02221_c), EC 6.2.1.12
   ATP_c + CoA_c + Sinapate => AMP_c + Pyrophosphate_c + Sinapoyl-CoA  (unknownCompartment3)
   Genes: AT1G20480 or 4CL1 [AT1G51680] or ACOS5 [AT1G62940] or 4CL3 [AT1G65060] or 4CL5 [AT3G21230] or 4CL2 [AT3G21240] or AT4G05160

5. 4-coumarate--CoA ligase 1 / 4-coumaroyl-CoA synthase 1 (4CL1) (R02255_c), EC 6.2.1.12
   ATP_c + CoA_c + trans-Cinnamate => AMP_c + Cinnamoyl-CoA + Pyrophosphate_c  (unknownCompartment3)
   Genes: AT1G20480 or 4CL1 [AT1G51680] or ACOS5 [AT1G62940] or 4CL3 [AT1G65060] or 4CL5 [AT3G21230] or 4CL2 [AT3G21240] or AT4G05160

6. cinnamyl-alcohol dehydrogenase (CAD) (R02593_c), EC 1.1.1.194
   Coniferyl alcohol_c + NADP+ <=> Coniferyl aldehyde + H+_c + NADPH  (unknownCompartment3)

7. trans-cinnamate 4-monooxygenase / cinnamic acid 4-hydroxylase (C4H) (CA4H) / cytochrome P450 73 (CYP73) (CYP73A5) (R02253_c), EC 1.14.13.11
   H+_c + NADPH + Oxygen_c + trans-Cinnamate => 4-Coumarate + H2O_c + NADP+  (unknownCompartment3)
   Genes: C4H [AT2G30490]

8. 4-coumarate--CoA ligase 1 / 4-coumaroyl-CoA synthase 1 (4CL1) (R01616_c), EC 6.2.1.12
   4-Coumarate + ATP_c + CoA_c => AMP_c + Pyrophosphate_c + p-Coumaroyl-CoA  (unknownCompartment3)
   Genes: AT1G20480 or 4CL1 [AT1G51680] or ACOS5 [AT1G62940] or 4CL3 [AT1G65060] or 4CL5 [AT3G21230] or 4CL2 [AT3G21240] or AT4G05160

9. 2,3-biphosphoglycerate-independent phosphoglycerate mutase family protein / phosphoglyceromutase family protein (R02952_c), EC 4.1.1.-
   4-Coumarate => 4-Hydroxystyrene + CO2_c  (unknownCompartment3)
   Genes: AT4G09520

10. 2,3-biphosphoglycerate-independent phosphoglycerate mutase family protein / phosphoglyceromutase family protein (R03367_c), EC 4.1.1.-
   3,4-Dihydroxy-trans-cinnamate <=> 3,4-Dihydroxystyrene + CO2_c  (unknownCompartment3)
   Genes: AT4G09520

11. glycosyl hydrolase family 3 protein (R04998_c), EC 3.2.1.21
   H2O_c + cis-beta-D-Glucosyl-2-hydroxycinnamate => D-Glucose + cis-2-Hydroxycinnamate  (unknownCompartment3)
   Genes: BXL2 [AT1G02640] or BGLU40 [AT1G26560] or BGLU15 [AT2G44450] or BGLU17 [AT2G44480] or BGLU44 [AT3G18080] or AT3G47000 or AT3G47050 or BGLU12 [AT5G42260] or BGLU13 [AT5G44640]

12. peroxidase, putative (R02596_c), EC 1.11.1.7
   Coniferyl alcohol_c => Lignin  (unknownCompartment3)
   Genes: RCI3 [AT1G05260] or PER4 [AT1G14540] or AT1G14550 or AT1G24110 or AT1G30870 or AT1G34510 or AT1G44970 or AT1G49570 or AT1G68850 or AT1G71695 or AT2G18140 or AT2G18150 or AT2G18980 or AT2G22420 or AT2G24800 or AT2G34060 or AT2G37130 or AT2G38380 or AT2G38390 or AT2G39040 or AT2G41480 or AT2G43480 or AT3G01190 or AT3G03670 or AT3G17070 or AT3G21770 or AT3G28200 or PRXCA [AT3G49110] or PRXCB [AT3G49120] or AT3G49960 or Prx37 [AT4G08770] or AT4G08780 or AT4G11290 or AT4G16270 or AT4G17690 or PRXR1 [AT4G21960] or AT4G26010 or AT4G30170 or AT4G31760 or AT4G33420 or AT4G36430 or AT4G37520 or AT4G37530 or PRX52 [AT5G05340] or PA2 [AT5G06720] or AT5G06730 or AT5G14130 or AT5G15180 or AT5G17820 or AT5G19880 or AT5G19890 or RHS18 [AT5G22410] or AT5G24070 or AT5G40150 or PER64 [AT5G42180] or AT5G47000 or AT5G51890 or AT5G58390 or AT5G58400 or AT5G64100 or AT5G64110 or AT5G64120 or AT5G66390 or RHS19 [AT5G67400]

13. cinnamyl-alcohol dehydrogenase (CAD) (R03918_c), EC 1.1.1.195
   NADPH + Sinapoyl aldehyde => NADP+ + Sinapyl alcohol_c  (unknownCompartment3)
   Genes: ATCAD4 [AT3G19450] or CAD5 [AT4G34230]

14. peroxidase, putative (R03919_c), EC 1.11.1.7
   Sinapyl alcohol_c => Lignin  (unknownCompartment3)
   Genes: RCI3 [AT1G05260] or PER4 [AT1G14540] or AT1G14550 or AT1G24110 or AT1G30870 or AT1G34510 or AT1G44970 or AT1G49570 or AT1G68850 or AT1G71695 or AT2G18140 or AT2G18150 or AT2G18980 or AT2G22420 or AT2G24800 or AT2G34060 or AT2G37130 or AT2G38380 or AT2G38390 or AT2G39040 or AT2G41480 or AT2G43480 or AT3G01190 or AT3G03670 or AT3G17070 or AT3G21770 or AT3G28200 or PRXCA [AT3G49110] or PRXCB [AT3G49120] or AT3G49960 or Prx37 [AT4G08770] or AT4G08780 or AT4G11290 or AT4G16270 or AT4G17690 or PRXR1 [AT4G21960] or AT4G26010 or AT4G30170 or AT4G31760 or AT4G33420 or AT4G36430 or AT4G37520 or AT4G37530 or PRX52 [AT5G05340] or PA2 [AT5G06720] or AT5G06730 or AT5G14130 or AT5G15180 or AT5G17820 or AT5G19880 or AT5G19890 or RHS18 [AT5G22410] or AT5G24070 or AT5G40150 or PER64 [AT5G42180] or AT5G47000 or AT5G51890 or AT5G58390 or AT5G58400 or AT5G64100 or AT5G64110 or AT5G64120 or AT5G66390 or RHS19 [AT5G67400]

15. cinnamyl-alcohol dehydrogenase, putative (R04004_c), EC 1.1.1.195
   4-Coumaryl alcohol_c + NADP+ <=> 4-Hydroxycinnamyl aldehyde + NADPH  (unknownCompartment3)
   Genes: ATCAD4 [AT3G19450] or CAD5 [AT4G34230]

16. peroxidase, putative (R04007_c), EC 1.11.1.7
   4-Coumaryl alcohol_c => Lignin  (unknownCompartment3)
   Genes: RCI3 [AT1G05260] or PER4 [AT1G14540] or AT1G14550 or AT1G24110 or AT1G30870 or AT1G34510 or AT1G44970 or AT1G49570 or AT1G68850 or AT1G71695 or AT2G18140 or AT2G18150 or AT2G18980 or AT2G22420 or AT2G24800 or AT2G34060 or AT2G37130 or AT2G38380 or AT2G38390 or AT2G39040 or AT2G41480 or AT2G43480 or AT3G01190 or AT3G03670 or AT3G17070 or AT3G21770 or AT3G28200 or PRXCA [AT3G49110] or PRXCB [AT3G49120] or AT3G49960 or Prx37 [AT4G08770] or AT4G08780 or AT4G11290 or AT4G16270 or AT4G17690 or PRXR1 [AT4G21960] or AT4G26010 or AT4G30170 or AT4G31760 or AT4G33420 or AT4G36430 or AT4G37520 or AT4G37530 or PRX52 [AT5G05340] or PA2 [AT5G06720] or AT5G06730 or AT5G14130 or AT5G15180 or AT5G17820 or AT5G19880 or AT5G19890 or RHS18 [AT5G22410] or AT5G24070 or AT5G40150 or PER64 [AT5G42180] or AT5G47000 or AT5G51890 or AT5G58390 or AT5G58400 or AT5G64100 or AT5G64110 or AT5G64120 or AT5G66390 or RHS19 [AT5G67400]

17. cytochrome P450, putative (R04257_c), EC 1.14.-.-
   3,4',5-Trihydroxystilbene => 3,3',4'5-Tetrahydroxystilbene  (unknownCompartment3)
   Genes: CYP78A8 [AT1G01190] or CYP86A4 [AT1G01600] or CYP77B1 [AT1G11600] or CYP71A18 [AT1G11610] or CYP71B28 [AT1G13090] or CYP71B29 [AT1G13100] or CYP78A5 [AT1G13710] or CYP71A12 [AT2G30750] or CYP71A13 [AT2G30770] or LYC [AT3G10230] or CYP90D1 [AT3G13730] or CYP71B16 [AT3G26150] or CYP71B17 [AT3G26160] or CYP71B19 [AT3G26170] or CYP71B21 [AT3G26190] or CYP71B22 [AT3G26200] or CYP71B23 [AT3G26210] or CYP71B3 [AT3G26220] or CYP71B24 [AT3G26230] or CYP71B25 [AT3G26270] or CYP71B4 [AT3G26280] or CYP71B26 [AT3G26290] or CYP71B34 [AT3G26300] or CYP71B35 [AT3G26310] or CYP71B36 [AT3G26320] or PAD3 [AT3G26830] or BR6OX2 [AT3G30180] or CYP71B38 [AT3G44250] or BT2 [AT3G48360] or CYP76G1 [AT3G52970] or CYP71B5 [AT3G53280] or CYP71B30P [AT3G53290] or CYP71B31 [AT3G53300] or CYP94D2 [AT3G56630] or DES-1-LIKE [AT4G04930] or CYP71A19 [AT4G13290] or CYP71A20 [AT4G13310] or CYP705A2 [AT4G15350] or CYP705A3 [AT4G15360] or CYP82C4 [AT4G31940] or FAH1 [AT4G36220] or ROT3 [AT4G36380] or CYP81H1 [AT4G37310] or CYP81D5 [AT4G37320] or CYP81D4 [AT4G37330] or CYP81D3 [AT4G37340] or CYP81D2 [AT4G37360] or CYP81D8 [AT4G37370] or CYP81F3 [AT4G37400] or CYP81F4 [AT4G37410] or CYP91A2 [AT4G37430] or CYP84A4 [AT5G04330] or CYP77A9 [AT5G04630] or CYP77A4 [AT5G04660] or CPD [AT5G05690] or CYP78A7 [AT5G09970] or CYP86B1 [AT5G23190] or CYP71A15 [AT5G24950] or CYP71A14 [AT5G24960] or CYP71B11 [AT5G25120] or CYP71B12 [AT5G25130] or CYP71B13 [AT5G25140] or CYP71B14 [AT5G25180] or CYP81D1 [AT5G36220] or BR6OX1 [AT5G38970] or CYP71A16 [AT5G42590] or CYP96A4 [AT5G52320] or LUT2 [AT5G57030] or CYP81F2 [AT5G57220] or CYP71B10 [AT5G57260] or CYP86A1 [AT5G58860]

18. glutathione S-transferase zeta 1 (GSTZ1) (GST18) (R04686_c), EC 5.2.1.-
   trans-beta-D-Glucosyl-2-hydroxycinnamate => cis-beta-D-Glucosyl-2-hydroxycinnamate  (unknownCompartment3)

Genes: AT1G20480, 4CL1, ACOS5, 4CL3, 4CL5, 4CL2, AT4G05160, AT1G24735, CCoAOMT1, C4H, RCI3, PER4, AT1G14550, AT1G24110, AT1G30870, AT1G34510, AT1G44970, AT1G49570, AT1G68850, AT1G71695, AT2G18140, AT2G18150, AT2G18980, AT2G22420, AT2G24800, AT2G34060, AT2G37130, AT2G38380, AT2G38390, AT2G39040, AT2G41480, AT2G43480, AT3G01190, AT3G03670, AT3G17070, AT3G21770, AT3G28200, PRXCA, PRXCB, AT3G49960, Prx37, AT4G08780, AT4G11290, AT4G16270, AT4G17690, PRXR1, AT4G26010, AT4G30170, AT4G31760, AT4G33420, AT4G36430, AT4G37520, AT4G37530, PRX52, PA2, AT5G06730, AT5G14130, AT5G15180, AT5G17820, AT5G19880, AT5G19890, RHS18, AT5G24070, AT5G40150, PER64, AT5G47000, AT5G51890, AT5G58390, AT5G58400, AT5G64100, AT5G64110, AT5G64120, AT5G66390, RHS19, AT4G09520, ATCAD4, CAD5, CYP78A8, CYP86A4, CYP77B1, CYP71A18, CYP71B28, CYP71B29, CYP78A5, CYP71A12, CYP71A13, LYC, CYP90D1, CYP71B16, CYP71B17, CYP71B19, CYP71B21, CYP71B22, CYP71B23, CYP71B3, CYP71B24, CYP71B25, CYP71B4, CYP71B26, CYP71B34, CYP71B35, CYP71B36, PAD3, BR6OX2, CYP71B38, BT2, CYP76G1, CYP71B5, CYP71B30P, CYP71B31, CYP94D2, DES-1-LIKE, CYP71A19, CYP71A20, CYP705A2, CYP705A3, CYP82C4, FAH1, ROT3, CYP81H1, CYP81D5, CYP81D4, CYP81D3, CYP81D2, CYP81D8, CYP81F3, CYP81F4, CYP91A2, CYP84A4, CYP77A9, CYP77A4, CPD, CYP78A7, CYP86B1, CYP71A15, CYP71A14, CYP71B11, CYP71B12, CYP71B13, CYP71B14, CYP81D1, BR6OX1, CYP71A16, CYP96A4, LUT2, CYP81F2, CYP71B10, CYP86A1, BXL2, BGLU40, BGLU15, BGLU17, BGLU44, AT3G47000, AT3G47050, BGLU12, BGLU13